sucrose degradation IV (sucrose phosphorylase) in Diaphorobacter nitroreducens
Subsystem of Diaphorobacter-nitroreducens (paromita98/RECONSTRUCTION-OF-GENOME-SCALE-METABOLIC-MODEL), a genome-scale metabolic model of Diaphorobacter nitroreducens. It holds 9 reactions and 1 gene.

1. alpha-D-Glucose 1-phosphate 1,6-phosphomutase (rxn00704_c0), EC 5.4.2.2, 2.7.5.1
   Glucose-1-phosphate <-> D-glucose-6-phosphate  (cytosol)

2. D-glucose-6-phosphate aldose-ketose-isomerase (rxn00558_c0), EC 5.3.1.9
   D-glucose-6-phosphate <-> D-fructose-6-phosphate  (cytosol)
   Genes: NZ_CP016278_1_2470790_2469285

3. beta-D-Glucose 6-phosphate ketol-isomerase (rxn02380_c0), EC 5.3.1.9
   beta-D-Glucose 6-phosphate <-> D-fructose-6-phosphate  (cytosol)
   Genes: NZ_CP016278_1_2470790_2469285

4. alpha-D-Glucose 6-phosphate ketol-isomerase (rxn01977_c0), EC 5.3.1.9
   D-glucose-6-phosphate <-> beta-D-Glucose 6-phosphate  (cytosol)
   Genes: NZ_CP016278_1_2470790_2469285

5. alpha-D-glucose 1,6-phosphomutase (rxn12204_c0), EC 5.4.2.2, 2.7.5.1
   Glucose-1-phosphate <-> beta-D-Glucose 6-phosphate  (cytosol)

6. D-Ribose 1,5-phosphomutase (rxn00778_c0), EC 5.4.2.2, 2.7.5.1
   Ribose 1-phosphate <-> ribose-5-phosphate  (cytosol)

7. alpha-D-Hexose 1-phosphate 1,6-phosphomutase (rxn02379_c0), EC 5.4.2.2, 2.7.5.1
   alpha-D-Hexose 1-phosphate <-> alpha-D-Hexose 6-phosphate  (cytosol)

8. D-Ribose 1,5-phosphomutase (rxn15115_c0), EC 5.4.2.2, 2.7.5.1
   Ribose 1-phosphate <-> alpha-D-Ribose 5-phosphate  (cytosol)

9. alpha-D-Glucose 6-phosphate ketol-isomerase (rxn15364_c0), EC 5.3.1.9
   6-O-phosphonato-alpha-D-glucopyranose <-> 6-O-phosphonato-beta-D-fructofuranose  (cytosol)
   Genes: NZ_CP016278_1_2470790_2469285